KBase model GCF_000242595.2: Reactions with no subsystem (part 1 of 2)
Organism: Spirochaeta africana DSM 8902
183 reactions and 164 genes.

1. FACOAL160(ISO), EC 6.2.1.3
   ATP + CoA + fa6 → PPi + AMP + fa6coa  (cytosol)
   Genes: SPIAF_RS00430 and SPIAF_RS05430 and SPIAF_RS08745 and SPIAF_RS08450 and SPIAF_RS04590 and SPIAF_RS06455 and SPIAF_RS06450

2. isohexadecanoyl-1-acylglycerol-3-phosphate O-acyltransferase, EC 2.3.1.51
   fa6coa + 1-isohexadecanoyl-sn-glycerol 3-phosphate → CoA + H+ + 1,2-diisohexadecanoyl-sn-glycerol 3-phosphate  (cytosol)
   Genes: SPIAF_RS12420 and SPIAF_RS05200

3. 14-methyl-pentadecanoyl-ACP:[acyl-carrier-protein] transferase, EC 2.3.1.0
   CoA + 2 H+ + 14-methyl-pentadecanoyl-ACP ⇌ fa6coa + ACP  (cytosol)
   Genes: SPIAF_RS01240

4. [Acyl-carrier-protein] acetyltransferase
   CoA + Myristoyl-ACP ⇌ Myristoyl-CoA + ACP  (cytosol)
   Genes: SPIAF_RS01240

5. myristoyl-1-acylglycerol-3-phosphate O-acyltransferase, EC 2.3.1.51
   H+ + Myristoyl-CoA + 1-tetradecanoyl-sn-glycerol 3-phosphate → CoA + 1,2-ditetradecanoyl-sn-glycerol 3-phosphate  (cytosol)
   Genes: SPIAF_RS12420 and SPIAF_RS05200

6. stearyl-ACP:[acyl-carrier-protein] transferase, EC 2.3.1.3
   CoA + H+ + Octodecanoyl-ACP ⇌ strcoa + ACP  (cytosol)
   Genes: SPIAF_RS01240

7. stearoyl-1-acylglycerol-3-phosphate O-acyltransferase, EC 2.3.1.51
   H+ + strcoa + 1-octadecanoyl-sn-glycerol 3-phosphate → CoA + 1,2-dioctadecanoyl-sn-glycerol 3-phosphate  (cytosol)
   Genes: SPIAF_RS12420 and SPIAF_RS05200

8. 13-methyl-tetra-decanoyl-ACP:[acyl-carrier-protein] transferase, EC 2.3.1.0
   CoA + 2 H+ + 13-methyl-tetra-decanoyl-ACP ⇌ fa3coa + ACP  (cytosol)
   Genes: SPIAF_RS01240

9. isopentadecanoyl-1-acylglycerol-3-phosphate O-acyltransferase, EC 2.3.1.51
   fa3coa + 1-isopentadecanoyl-sn-glycerol 3-phosphate → CoA + H+ + 1,2-diisopentadecanoyl-sn-glycerol 3-phosphate  (cytosol)
   Genes: SPIAF_RS12420 and SPIAF_RS05200

10. 2-methylbutanoyl-CoA:[acyl-carrier-protein] transferase, EC 2.3.1.0
   2-Methylbutyryl-CoA + ACP ⇌ CoA + H+ + 2-methylbutyryl-ACP  (cytosol)
   Genes: SPIAF_RS01240

11. 4-methyl-3-oxo-hexanoyl-ACP:malonyl-[acyl-carrier-protein] C-acyltransferase (decarboxylating), EC 2.3.1.0
   Malonyl-acyl-carrierprotein- + 2-methylbutyryl-ACP → CO2 + ACP + 4-methyl-3-oxo-hexanoyl-ACP  (cytosol)
   Genes: SPIAF_RS01235 and SPIAF_RS01250 and SPIAF_RS12405

12. 2-methylpropionyl-CoA:[acyl-carrier-protein] transferase, EC 2.3.1.0
   Isobutyryl-CoA + ACP ⇌ CoA + H+ + isobutyryl-ACP  (cytosol)
   Genes: SPIAF_RS01240

13. 2-methylpropionyl-ACP:malonyl-[acyl-carrier-protein] C-acyltransferase (decarboxylating), EC 2.3.1.0
   Malonyl-acyl-carrierprotein- + isobutyryl-ACP → CO2 + ACP + 4-methyl-3-oxo-pentanoyl-ACP  (cytosol)
   Genes: SPIAF_RS01235 and SPIAF_RS01250 and SPIAF_RS12405

14. 14-methyl-hexa-decanoyl-ACP:[acyl-carrier-protein] transferase, EC 2.3.1.0
   CoA + 2 H+ + 14-methyl-hexa-decanoyl-ACP ⇌ fa12coa + ACP  (cytosol)
   Genes: SPIAF_RS01240

15. anteisoheptadecanoyl-1-acylglycerol-3-phosphate O-acyltransferase, EC 2.3.1.51
   fa12coa + 1-anteisoheptadecanoyl-sn-glycerol 3-phosphate → CoA + H+ + 1,2-dianteisoheptadecanoyl-sn-glycerol 3-phosphate  (cytosol)
   Genes: SPIAF_RS12420 and SPIAF_RS05200

16. anteisoheptadecanoyl-phosphatidate cytidylyltransferase, EC 2.7.7.41
   CTP + 1,2-dianteisoheptadecanoyl-sn-glycerol 3-phosphate → PPi + H+ + CDP-1,2-dianteisoheptadecanoylglycerol  (cytosol)

17. anteisoheptadecanoyl-CDPdiacylglycerol:sn-glycerol-3-phosphate 3-phosphatidyltransferase, EC 2.7.8.5
   Glycerol-3-phosphate + CDP-1,2-dianteisoheptadecanoylglycerol ⇌ CMP + Dianteisoheptadecanoylphosphatidylglycerophosphate  (cytosol)
   Genes: SPIAF_RS11195 and SPIAF_RS12880

18. anteisoheptadecanoyl-Phosphatidylglycerophosphate phosphohydrolase, EC 3.1.3.27
   H2O + Dianteisoheptadecanoylphosphatidylglycerophosphate → Phosphate + H+ + Dianteisoheptadecanoylphosphatidylglycerol  (cytosol)

19. anteisoheptadecanoyl-cardiolipin synthase
   2 Dianteisoheptadecanoylphosphatidylglycerol ⇌ Glycerol + Anteisoheptadecanoylcardiolipin (B. subtilis)  (cytosol)
   Genes: SPIAF_RS06420 and SPIAF_RS07195 and SPIAF_RS12455

20. stearoyl-cardiolipin synthase
   2 Phosphatidylglycerol dioctadecanoyl ⇌ Glycerol + Stearoylcardiolipin (B. subtilis)  (cytosol)
   Genes: SPIAF_RS06420 and SPIAF_RS07195 and SPIAF_RS12455

21. isoheptadecanoyl-cardiolipin synthase
   2 Diisoheptadecanoylphosphatidylglycerol ⇌ Glycerol + Isoheptadecanoylcardiolipin (B. subtilis)  (cytosol)
   Genes: SPIAF_RS06420 and SPIAF_RS07195 and SPIAF_RS12455

22. myristoyl-cardiolipin synthase
   2 Phosphatidylglycerol ditetradecanoyl ⇌ Glycerol + Myristoylcardiolipin (B. subtilis)  (cytosol)
   Genes: SPIAF_RS06420 and SPIAF_RS07195 and SPIAF_RS12455

23. isohexadecanoyl-cardiolipin synthase
   2 Diisohexadecanoylphosphatidylglycerol ⇌ Glycerol + Isohexadecanoylcardiolipin (B. subtilis)  (cytosol)
   Genes: SPIAF_RS06420 and SPIAF_RS07195 and SPIAF_RS12455

24. isopentadecanoyl-cardiolipin synthase
   2 Diisopentadecanoylphosphatidylglycerol ⇌ Glycerol + Isopentadecanoylcardiolipin (B. subtilis)  (cytosol)
   Genes: SPIAF_RS06420 and SPIAF_RS07195 and SPIAF_RS12455

25. palmitoyl-cardiolipin synthase
   2 Phosphatidylglycerol dihexadecanoyl ⇌ Glycerol + Palmitoylcardiolipin (B. subtilis)  (cytosol)
   Genes: SPIAF_RS06420 and SPIAF_RS07195 and SPIAF_RS12455

26. isotetradecanoyl-cardiolipin synthase
   2 Diisotetradecanoylphosphatidylglycerol ⇌ Glycerol + Isotetradecanoylcardiolipin (B. subtilis)  (cytosol)
   Genes: SPIAF_RS06420 and SPIAF_RS07195 and SPIAF_RS12455

27. anteisopentadecanoyl-cardiolipin synthase
   2 Dianteisopentadecanoylphosphatidylglycerol ⇌ Glycerol + Anteisopentadecanoylcardiolipin (B. subtilis)  (cytosol)
   Genes: SPIAF_RS06420 and SPIAF_RS07195 and SPIAF_RS12455

28. GramNegativeBiomass auto biomass
   35.5403 H2O + 40.1102 ATP + 0.00309647 NAD + 0.00309647 NADP + 0.00309647 CoA + 0.00309647 FAD + 0.00309647 Pyridoxal phosphate + 0.00309647 S-Adenosyl-L-methionine + 0.219088 L-Glutamate + 0.00309647 Heme + 0.00309647 Mn2+ + 0.50987 Glycine + 0.00309647 Zn2+ + 0.427934 L-Alanine + 0.135407 GTP + 0.285438 L-Lysine + 0.200831 L-Aspartate + 0.00309647 GSH + 0.00309647 Sulfate + 0.246697 L-Arginine + 0.0841036 CTP + 0.219088 L-Glutamine + 0.179456 L-Serine + 0.00309647 TPP + 0.00309647 Cu2+ + 0.127801 L-Methionine + 0.0908319 UTP + 0.00309647 Ca2+ + 0.0472019 L-Tryptophan + 0.154519 L-Phenylalanine + 0.120677 L-Tyrosine + 0.0761465 L-Cysteine + 0.00309647 Tetrahydrofolate + 0.00309647 Cl- + 0.375389 L-Leucine + 0.0135204 dATP + 0.00309647 Putrescine + 0.0792636 L-Histidine + 0.184355 L-Proline + 0.200831 L-Asparagine + 0.00309647 Co2+ + 0.352233 L-Valine + 0.211073 L-Threonine + 0.00309647 Calomide + 0.00309647 10-Formyltetrahydrofolate + 0.00309647 K+ + 0.00309647 Riboflavin + 0.0185184 dGTP + 0.00309647 Mg + 0.00309647 Spermidine + 0.241799 L-Isoleucine + 0.00309647 5-Methyltetrahydrofolate + 0.0185184 dCTP + 0.0135204 TTP + 0.00309647 Siroheme + 0.0250106 Bactoprenyl diphosphate + 0.00309647 Fe2+ + 0.00309647 fe3 + 0.00309647 ACP + 0.00309647 2-Demethylmenaquinone 8 + 0.0250106 core oligosaccharide lipid A + 0.00309647 Menaquinone 8 + 0.010648 phosphatidylethanolamine dioctadecanoyl + 0.010648 Phosphatidylglycerol dioctadecanoyl + 0.00309647 Ubiquinone-8 + 0.0250106 Peptidoglycan polymer (n subunits) + 0.010648 Diisoheptadecanoylphosphatidylethanolamine + 0.010648 Dianteisoheptadecanoylphosphatidylethanolamine + 0.010648 Diisoheptadecanoylphosphatidylglycerol + 0.010648 Dianteisoheptadecanoylphosphatidylglycerol + 0.010648 Stearoylcardiolipin (B. subtilis) + 0.010648 Isoheptadecanoylcardiolipin (B. subtilis) + 0.010648 Anteisoheptadecanoylcardiolipin (B. subtilis) + Protein biosynthesis + DNA replication + RNA transcription → 40 ADP + 39.9969 Phosphate + 0.484596 PPi + 40 H+ + 0.00309647 Dimethylbenzimidazole + 0.00309647 Cobinamide + Biomass + 0.00309647 apo-ACP + 0.0250106 Peptidoglycan polymer (n-1 subunits)  (cytosol)

29. Peptidoglycan subunit synthesis
   Undecaprenyl-diphospho-N-acetylmuramoyl--N-acetylglucosamine-L-ala-D-glu-meso-2-6-diaminopimeloyl-D-ala-D-ala + Peptidoglycan polymer (n-1 subunits) ⇌ Bactoprenyl diphosphate + Peptidoglycan polymer (n subunits)  (cytosol)
   Genes: SPIAF_RS14420 and SPIAF_RS02280 and SPIAF_RS09475

30. anteisoheptadecanoyl-CDPdiacylglycerol-serine O-phosphatidyltransferase, EC 2.7.8.8
   L-Serine + CDP-1,2-dianteisoheptadecanoylglycerol → CMP + 2 H+ + Dianteisoheptadecanoylphosphatidylserine  (cytosol)

31. anteisoheptadecanoyl-phosphatidylserine decarboxylase, EC 4.1.1.65
   2 H+ + Dianteisoheptadecanoylphosphatidylserine → CO2 + Dianteisoheptadecanoylphosphatidylethanolamine  (cytosol)

32. anteisoheptadecanoyl-glycerol-3-phosphate O-acyltransferase, EC 2.3.1.15
   Glycerol-3-phosphate + fa12coa → CoA + 1-anteisoheptadecanoyl-sn-glycerol 3-phosphate  (cytosol)

33. 12-methyl-tetra-decanoyl-ACP:[acyl-carrier-protein] transferase, EC 2.3.1.0
   CoA + 2 H+ + 12-methyl-tetra-decanoyl-ACP ⇌ fa4coa + ACP  (cytosol)
   Genes: SPIAF_RS01240

34. anteisopentadecanoyl-1-acylglycerol-3-phosphate O-acyltransferase, EC 2.3.1.51
   fa4coa + 1-anteisopentadecanoyl-sn-glycerol 3-phosphate → CoA + H+ + 1,2-dianteisopentadecanoyl-sn-glycerol 3-phosphate  (cytosol)
   Genes: SPIAF_RS12420 and SPIAF_RS05200

35. 12-methyl-tridecanoyl-ACP:[acyl-carrier-protein] transferase, EC 2.3.1.0
   CoA + 2 H+ + 12-methyl-tridecanoyl-ACP ⇌ fa1coa + ACP  (cytosol)
   Genes: SPIAF_RS01240

36. isotetradecanoyl-1-acylglycerol-3-phosphate O-acyltransferase, EC 2.3.1.51
   fa1coa + 1-isotetradecanoyl-sn-glycerol 3-phosphate → CoA + H+ + 1,2-diisotetradecanoyl-sn-glycerol 3-phosphate  (cytosol)
   Genes: SPIAF_RS12420 and SPIAF_RS05200

37. 15-methyl-hexa-decanoyl-ACP:[acyl-carrier-protein] transferase, EC 2.3.1.0
   CoA + 2 H+ + 15-methyl-hexa-decanoyl-ACP ⇌ fa11coa + ACP  (cytosol)
   Genes: SPIAF_RS01240

38. isoheptadecanoyl-1-acylglycerol-3-phosphate O-acyltransferase, EC 2.3.1.51
   fa11coa + 1-isoheptadecanoyl-sn-glycerol 3-phosphate → CoA + H+ + 1,2-diisoheptadecanoyl-sn-glycerol 3-phosphate  (cytosol)
   Genes: SPIAF_RS12420 and SPIAF_RS05200

39. isoheptadecanoyl-phosphatidate cytidylyltransferase, EC 2.7.7.41
   CTP + 1,2-diisoheptadecanoyl-sn-glycerol 3-phosphate → PPi + H+ + CDP-1,2-diisoheptadecanoylglycerol  (cytosol)

40. isoheptadecanoyl-CDPdiacylglycerol:sn-glycerol-3-phosphate 3-phosphatidyltransferase, EC 2.7.8.5
   Glycerol-3-phosphate + CDP-1,2-diisoheptadecanoylglycerol ⇌ CMP + Diisoheptadecanoylphosphatidylglycerophosphate  (cytosol)
   Genes: SPIAF_RS11195 and SPIAF_RS12880

41. isoheptadecanoyl-Phosphatidylglycerophosphate phosphohydrolase, EC 3.1.3.27
   H2O + Diisoheptadecanoylphosphatidylglycerophosphate → Phosphate + H+ + Diisoheptadecanoylphosphatidylglycerol  (cytosol)

42. isoheptadecanoyl-CDPdiacylglycerol-serine O-phosphatidyltransferase, EC 2.7.8.8
   L-Serine + CDP-1,2-diisoheptadecanoylglycerol → CMP + 2 H+ + Diisoheptadecanoylphosphatidylserine  (cytosol)

43. isoheptadecanoyl-phosphatidylserine decarboxylase, EC 4.1.1.65
   2 H+ + Diisoheptadecanoylphosphatidylserine → CO2 + Diisoheptadecanoylphosphatidylethanolamine  (cytosol)

44. isoheptadecanoyl-glycerol-3-phosphate O-acyltransferase, EC 2.3.1.15
   Glycerol-3-phosphate + fa11coa → CoA + 1-isoheptadecanoyl-sn-glycerol 3-phosphate  (cytosol)

45. 3-methylbutanoyl-CoA:[acyl-carrier-protein] transferase, EC 2.3.1.0
   Isovaleryl-CoA + ACP ⇌ CoA + H+ + isovaleryl-ACP  (cytosol)
   Genes: SPIAF_RS01240

46. 3-methylbutanoyl-ACP:malonyl-[acyl-carrier-protein] C-acyltransferase (decarboxylating), EC 2.3.1.0
   Malonyl-acyl-carrierprotein- + isovaleryl-ACP → CO2 + ACP + 5-methyl-3-oxo-hexanoyl-ACP  (cytosol)
   Genes: SPIAF_RS12405 and SPIAF_RS01235 and SPIAF_RS01250

47. 5-methyl-3-oxo-hexanoyl-ACP:NADP+ oxidoreductase, EC 1.1.1.0
   NADPH + H+ + 5-methyl-3-oxo-hexanoyl-ACP ⇌ NADP + 5-methyl-3-hydroxy-hexanoyl-ACP  (cytosol)
   Genes: SPIAF_RS06965 and SPIAF_RS01245

48. 5-methyl-3-hydroxy-hexanoyl-ACP hydro-lyase, EC 4.2.1.0
   5-methyl-3-hydroxy-hexanoyl-ACP → H2O + 5-methyl-trans-hex-2-enoyl-ACP  (cytosol)

49. 5-methyl-trans-hex-2-enoyl-ACP:NADP+ oxidoreductase (A-specific), EC 1.3.1.0
   NADPH + H+ + 5-methyl-trans-hex-2-enoyl-ACP → NADP + 5-methyl-hexanoyl-ACP  (cytosol)

50. 5-methyl-hexanoyl-ACP:malonyl-[acyl-carrier-protein] C-acyltransferase (decarboxylating), EC 2.3.1.0
   Malonyl-acyl-carrierprotein- + 5-methyl-hexanoyl-ACP → CO2 + ACP + 7-methyl-3-oxo-octanoyl-ACP  (cytosol)
   Genes: SPIAF_RS01235 and SPIAF_RS01250 and SPIAF_RS12405

51. 7-methyl-3-oxo-octanoyl-ACP:NADP+ oxidoreductase, EC 1.1.1.0
   NADPH + H+ + 7-methyl-3-oxo-octanoyl-ACP ⇌ NADP + 7-methyl-3-hydroxy-octanoyl-ACP  (cytosol)
   Genes: SPIAF_RS06965 and SPIAF_RS01245

52. 7-methyl-3-hydroxy-octanoyl-ACP hydro-lyase, EC 4.2.1.0
   7-methyl-3-hydroxy-octanoyl-ACP → H2O + 7-methyl-trans-oct-2-enoyl-ACP  (cytosol)

53. 7-methyl-trans-oct-2-enoyl-ACP:NADP+ oxidoreductase (A-specific), EC 1.3.1.0
   NADPH + H+ + 7-methyl-trans-oct-2-enoyl-ACP → NADP + 7-methyl-octanoyl-ACP  (cytosol)

54. 7-methyl-octanoyl-ACP:malonyl-[acyl-carrier-protein] C-acyltransferase (decarboxylating), EC 2.3.1.0
   Malonyl-acyl-carrierprotein- + 7-methyl-octanoyl-ACP → CO2 + ACP + 9-methyl-3-oxo-decanoyl-ACP  (cytosol)
   Genes: SPIAF_RS12405 and SPIAF_RS01250 and SPIAF_RS01235

55. 9-methyl-3-oxo-decanoyl-ACP:NADP+ oxidoreductase, EC 1.1.1.0
   NADPH + H+ + 9-methyl-3-oxo-decanoyl-ACP ⇌ NADP + 9-methyl-3-hydroxy-decanoyl-ACP  (cytosol)
   Genes: SPIAF_RS06965 and SPIAF_RS01245

56. 9-methyl-3-hydroxy-decanoyl-ACP hydro-lyase, EC 4.2.1.0
   9-methyl-3-hydroxy-decanoyl-ACP → H2O + 9-methyl-trans-dec-2-enoyl-ACP  (cytosol)

57. 9-methyl-trans-dec-2-enoyl-ACP:NAD+ oxidoreductase (A-specific), EC 1.3.1.0
   NADH + H+ + 9-methyl-trans-dec-2-enoyl-ACP → NAD + 9-methyl-decanoyl-ACP  (cytosol)

58. 9-methyl-decanoyl-ACP:malonyl-[acyl-carrier-protein] C-acyltransferase (decarboxylating), EC 2.3.1.0
   Malonyl-acyl-carrierprotein- + 9-methyl-decanoyl-ACP → CO2 + ACP + 11-methyl-3-oxo-dodecanoyl-ACP  (cytosol)
   Genes: SPIAF_RS12405 and SPIAF_RS01235 and SPIAF_RS01250

59. 11-methyl-3-oxo-dodecanoyl-ACP:NADP+ oxidoreductase, EC 1.1.1.0
   NADPH + H+ + 11-methyl-3-oxo-dodecanoyl-ACP ⇌ NADP + 11-methyl-3-hydroxy-dodecanoyl-ACP  (cytosol)
   Genes: SPIAF_RS06965 and SPIAF_RS01245

60. 11-methyl-3-hydroxy-dodecanoyl-ACP hydro-lyase, EC 4.2.1.0
   11-methyl-3-hydroxy-dodecanoyl-ACP → H2O + 11-methyl-trans-dodec-2-enoyl-ACP  (cytosol)

61. 11-methyl-trans-dodec-2-enoyl-ACP:NAD+ oxidoreductase (A-specific), EC 1.3.1.0
   NADH + H+ + 11-methyl-trans-dodec-2-enoyl-ACP → NAD + 11-methyl-dodecanoyl-ACP  (cytosol)

62. 11-methyl-dodecanoyl-ACP:malonyl-[acyl-carrier-protein] C-acyltransferase (decarboxylating), EC 2.3.1.0
   Malonyl-acyl-carrierprotein- + 11-methyl-dodecanoyl-ACP → CO2 + ACP + 13-methyl-3-oxo-tetra-decanoyl-ACP  (cytosol)
   Genes: SPIAF_RS12405 and SPIAF_RS01250 and SPIAF_RS01235

63. 13-methyl-3-oxo-tetra-decanoyl-ACP:NADP+ oxidoreductase, EC 1.1.1.0
   NADPH + H+ + 13-methyl-3-oxo-tetra-decanoyl-ACP ⇌ NADP + 13-methyl-3-hydroxy-tetra-decanoyl-ACP  (cytosol)
   Genes: SPIAF_RS06965 and SPIAF_RS01245

64. 13-methyl-3-hydroxy-tetra-decanoyl-ACP hydro-lyase, EC 4.2.1.0
   13-methyl-3-hydroxy-tetra-decanoyl-ACP → H2O + 13-methyl-trans-tetra-dec-2-enoyl-ACP  (cytosol)

65. 13-methyl-trans-tetra-dec-2-enoyl-ACP:NAD+ oxidoreductase (A-specific), EC 1.3.1.0
   NADH + H+ + 13-methyl-trans-tetra-dec-2-enoyl-ACP → NAD + 13-methyl-tetra-decanoyl-ACP  (cytosol)

66. 13-methyl-tetra-decanoyl-ACP:malonyl-[acyl-carrier-protein] C-acyltransferase (decarboxylating), EC 2.3.1.0
   Malonyl-acyl-carrierprotein- + 13-methyl-tetra-decanoyl-ACP → CO2 + ACP + 15-methyl-3-oxo-hexa-decanoyl-ACP  (cytosol)
   Genes: SPIAF_RS12405 and SPIAF_RS01235 and SPIAF_RS01250

67. 15-methyl-3-oxo-hexa-decanoyl-ACP:NADP+ oxidoreductase, EC 1.1.1.0
   NADPH + H+ + 15-methyl-3-oxo-hexa-decanoyl-ACP ⇌ NADP + 15-methyl-3-hydroxy-hexa-decanoyl-ACP  (cytosol)
   Genes: SPIAF_RS06965 and SPIAF_RS01245

68. 15-methyl-3-hydroxy-hexa-decanoyl-ACP hydro-lyase, EC 4.2.1.0
   15-methyl-3-hydroxy-hexa-decanoyl-ACP → H2O + 15-methyl-trans-hexa-dec-2-enoyl-ACP  (cytosol)

69. 15-methyl-trans-hexa-dec-2-enoyl-ACP:NADP+ oxidoreductase (A-specific), EC 1.3.1.0
   NADPH + H+ + 15-methyl-trans-hexa-dec-2-enoyl-ACP → NADP + 15-methyl-hexa-decanoyl-ACP  (cytosol)

70. 4-methyl-3-oxo-pentanoyl-ACP:NADP+ oxidoreductase, EC 1.1.1.0
   NADPH + H+ + 4-methyl-3-oxo-pentanoyl-ACP ⇌ NADP + 4-methyl-3-hydroxy-pentanoyl-ACP  (cytosol)
   Genes: SPIAF_RS06965 and SPIAF_RS01245

71. 4-methyl-3-oxo-hexanoyl-ACP:NADP+ oxidoreductase, EC 1.1.1.0
   NADPH + H+ + 4-methyl-3-oxo-hexanoyl-ACP ⇌ NADP + 4-methyl-3-hydroxy-hexanoyl-ACP  (cytosol)
   Genes: SPIAF_RS06965 and SPIAF_RS01245

72. 4-methyl-3-hydroxy-hexanoyl-ACP hydro-lyase, EC 4.2.1.0
   4-methyl-3-hydroxy-hexanoyl-ACP → H2O + 4-methyl-trans-hex-2-enoyl-ACP  (cytosol)

73. 4-methyl-trans-hex-2-enoyl-ACP:NADP+ oxidoreductase (A-specific), EC 1.3.1.0
   NADPH + H+ + 4-methyl-trans-hex-2-enoyl-ACP → NADP + 4-methyl-hexanoyl-ACP  (cytosol)

74. 4-methyl-hexanoyl-ACP:malonyl-[acyl-carrier-protein] C-acyltransferase (decarboxylating), EC 2.3.1.0
   Malonyl-acyl-carrierprotein- + 4-methyl-hexanoyl-ACP → CO2 + ACP + 6-methyl-3-oxo-octanoyl-ACP  (cytosol)
   Genes: SPIAF_RS01235 and SPIAF_RS01250 and SPIAF_RS12405

75. 6-methyl-3-oxo-octanoyl-ACP:NADP+ oxidoreductase, EC 1.1.1.0
   NADPH + H+ + 6-methyl-3-oxo-octanoyl-ACP ⇌ NADP + 6-methyl-3-hydroxy-octanoyl-ACP  (cytosol)
   Genes: SPIAF_RS06965 and SPIAF_RS01245

76. 6-methyl-3-hydroxy-octanoyl-ACP hydro-lyase, EC 4.2.1.0
   6-methyl-3-hydroxy-octanoyl-ACP → H2O + 6-methyl-trans-oct-2-enoyl-ACP  (cytosol)

77. 6-methyl-trans-oct-2-enoyl-ACP:NAD+ oxidoreductase (A-specific), EC 1.3.1.0
   NADH + H+ + 6-methyl-trans-oct-2-enoyl-ACP → NAD + 6-methyl-octanoyl-ACP  (cytosol)

78. 6-methyl-octanoyl-ACP:malonyl-[acyl-carrier-protein] C-acyltransferase (decarboxylating), EC 2.3.1.0
   Malonyl-acyl-carrierprotein- + 6-methyl-octanoyl-ACP → CO2 + ACP + 8-methyl-3-oxo-decanoyl-ACP  (cytosol)
   Genes: SPIAF_RS12405 and SPIAF_RS01250 and SPIAF_RS01235

79. 8-methyl-3-oxo-decanoyl-ACP:NADP+ oxidoreductase, EC 1.1.1.0
   NADPH + H+ + 8-methyl-3-oxo-decanoyl-ACP ⇌ NADP + 8-methyl-3-hydroxy-decanoyl-ACP  (cytosol)
   Genes: SPIAF_RS06965 and SPIAF_RS01245

80. 8-methyl-3-hydroxy-decanoyl-ACP hydro-lyase, EC 4.2.1.0
   8-methyl-3-hydroxy-decanoyl-ACP → H2O + 8-methyl-trans-dec-2-enoyl-ACP  (cytosol)

81. 8-methyl-trans-dec-2-enoyl-ACP:NAD+ oxidoreductase (A-specific), EC 1.3.1.0
   NADH + H+ + 8-methyl-trans-dec-2-enoyl-ACP → NAD + 8-methyl-decanoyl-ACP  (cytosol)

82. 8-methyl-decanoyl-ACP:malonyl-[acyl-carrier-protein] C-acyltransferase (decarboxylating), EC 2.3.1.0
   Malonyl-acyl-carrierprotein- + 8-methyl-decanoyl-ACP → CO2 + ACP + 10-methyl-3-oxo-dodecanoyl-ACP  (cytosol)
   Genes: SPIAF_RS01235 and SPIAF_RS01250 and SPIAF_RS12405

83. 10-methyl-3-oxo-dodecanoyl-ACP:NADP+ oxidoreductase, EC 1.1.1.0
   NADPH + H+ + 10-methyl-3-oxo-dodecanoyl-ACP ⇌ NADP + 10-methyl-3-hydroxy-dodecanoyl-ACP  (cytosol)
   Genes: SPIAF_RS06965 and SPIAF_RS01245

84. 10-methyl-3-hydroxy-dodecanoyl-ACP hydro-lyase, EC 4.2.1.0
   10-methyl-3-hydroxy-dodecanoyl-ACP → H2O + 10-methyl-trans-dodec-2-enoyl-ACP  (cytosol)

85. 10-methyl-trans-dodec-2-enoyl-ACP:NADP+ oxidoreductase (A-specific), EC 1.3.1.0
   NADPH + H+ + 10-methyl-trans-dodec-2-enoyl-ACP → NADP + 10-methyl-dodecanoyl-ACP  (cytosol)

86. 10-methyl-dodecanoyl-ACP:malonyl-[acyl-carrier-protein] C-acyltransferase (decarboxylating), EC 2.3.1.0
   Malonyl-acyl-carrierprotein- + 10-methyl-dodecanoyl-ACP → CO2 + ACP + 12-methyl-3-oxo-tetra-decanoyl-ACP  (cytosol)
   Genes: SPIAF_RS01235 and SPIAF_RS01250 and SPIAF_RS12405

87. 12-methyl-3-oxo-tetra-decanoyl-ACP:NADP+ oxidoreductase, EC 1.1.1.0
   NADPH + H+ + 12-methyl-3-oxo-tetra-decanoyl-ACP ⇌ NADP + 12-methyl-3-hydroxy-tetra-decanoyl-ACP  (cytosol)
   Genes: SPIAF_RS06965 and SPIAF_RS01245

88. 12-methyl-3-hydroxy-tetra-decanoyl-ACP hydro-lyase, EC 4.2.1.0
   12-methyl-3-hydroxy-tetra-decanoyl-ACP → H2O + 12-methyl-trans-tetra-dec-2-enoyl-ACP  (cytosol)